Metabolic pathways - Paenibacillus peoriae (part 5 of 8)
KEGG pathway ppeo01100
Organism: Paenibacillus peoriae (Prokaryotes > Bacteria > Bacilli > Paenibacillus)
Genes are placed on KEGG's reference pathway by orthology. The organism may not use every step.

Phenylalanine biosynthesis, chorismate => phenylpyruvate => phenylalanine (module M00024, partly present)
(3) Phenylpyruvate <=> L-Phenylalanine. L-Phenylalanine + 2-Oxoglutarate <=> Phenylpyruvate + L-Glutamate (R00694, EC 2.6.1.9). Catalysed by histidinol-phosphate aminotransferase: ABE82_14970.

Tyrosine biosynthesis, chorismate => HPP => tyrosine (module M00025, partly present)
(1) Chorismate <=> Prephenate. Reaction R01715 (ABE82_15005, ABE82_19285, ABE82_05380), as in step 1 of module M00024.
(2) Prephenate <=> 3-(4-Hydroxyphenyl)pyruvate. Prephenate + NAD+ <=> 3-(4-Hydroxyphenyl)pyruvate + CO2 + NADH + H+ (R01728, EC 1.3.1.12). Catalysed by prephenate dehydrogenase: ABE82_14965.
(3) 3-(4-Hydroxyphenyl)pyruvate <=> L-Tyrosine. L-Tyrosine + 2-Oxoglutarate <=> 3-(4-Hydroxyphenyl)pyruvate + L-Glutamate (R00734, EC 2.6.1.9). Catalysed by histidinol-phosphate aminotransferase: ABE82_14970.

Methionine degradation (module M00035, partly present)
(1) L-Methionine <=> S-Adenosyl-L-methionine. Reaction R00177 (ABE82_23275), as in step 1 of module M00034.
(2) S-Adenosyl-L-methionine <=> S-Adenosyl-L-homocysteine. S-Adenosyl-L-methionine + DNA cytosine <=> S-Adenosyl-L-homocysteine + 5-Methylcytosine in DNA (R04858, EC 2.1.1.37). Catalysed by DNA (cytosine-5)-methyltransferase 1: ABE82_07355, ABE82_25650, ABE82_26565.
(3) S-Adenosyl-L-homocysteine <=> L-Homocysteine. S-Adenosyl-L-homocysteine + H2O <=> Adenosine + L-Homocysteine (R00192, EC 3.13.2.1). Catalysed by adenosylhomocysteinase: ABE82_16765.
(4) L-Serine + L-Homocysteine <=> L-Cystathionine. Reaction R01290. No gene is listed for this step.

Assimilatory sulfate reduction, sulfate => H2S (module M00176, partly present)
(1) Sulfate <=> Adenylyl sulfate. ATP + Sulfate <=> Diphosphate + Adenylyl sulfate (R00529, EC 2.7.7.4). Catalysed by sulfate adenylyltransferase: sat (ABE82_22370).
(2) Adenylyl sulfate <=> 3'-Phosphoadenylyl sulfate. ATP + Adenylyl sulfate <=> ADP + 3'-Phosphoadenylyl sulfate (R00509, EC 2.7.1.25). Catalysed by adenylylsulfate kinase: ABE82_13420.
(3) 3'-Phosphoadenylyl sulfate <=> Sulfite. Thioredoxin + 3'-Phosphoadenylyl sulfate <=> Thioredoxin disulfide + Sulfite + Adenosine 3',5'-bisphosphate (R02021, EC 1.8.4.8). Catalysed by phosphoadenosine phosphosulfate reductase: ABE82_22375.
(4) Sulfite <=> Hydrogen sulfide. Reaction R00858 or R00859. No gene is listed for this step.

Isoleucine biosynthesis, pyruvate => 2-oxobutanoate (module M00535, partly present)
(1) Pyruvate <=> (R)-2-Methylmalate. Reaction R07399. No gene is listed for this step.
(2) (R)-2-Methylmalate <=> 2-Methylmaleate. (R)-2-Methylmalate <=> 2-Methylmaleate + H2O (R03896, EC 4.2.1.35). Catalysed by 3-isopropylmalate/(R)-2-methylmalate dehydratase large subunit: ABE82_14600; 3-isopropylmalate/(R)-2-methylmalate dehydratase small subunit: ABE82_14595.
(3) 2-Methylmaleate <=> D-erythro-3-Methylmalate. 2-Methylmaleate + H2O <=> D-erythro-3-Methylmalate (R03898, EC 4.2.1.35). Catalysed by 3-isopropylmalate/(R)-2-methylmalate dehydratase large subunit: ABE82_14600; 3-isopropylmalate/(R)-2-methylmalate dehydratase small subunit: ABE82_14595.
(4) D-erythro-3-Methylmalate <=> 2-Oxobutanoate. 2-Oxobutanoate + CO2 + NADH + H+ <=> D-erythro-3-Methylmalate + NAD+ (R00994, EC 1.1.1.85). Catalysed by 3-isopropylmalate dehydrogenase: ABE82_07235.

GDP-D-Rha4N biosynthesis, Fru-6P => GDP-D-Rha4N (module M01006, partly present)
(1) D-Fructose 6-phosphate <=> D-Mannose 6-phosphate. D-Mannose 6-phosphate <=> D-Fructose 6-phosphate (R00772, EC 5.3.1.8). Catalysed by mannose-6-phosphate isomerase: ABE82_07130.
(2) D-Mannose 6-phosphate <=> D-Mannose 1-phosphate. Reaction R01818. No gene is listed for this step.
(3) D-Mannose 1-phosphate <=> GDP-mannose. GTP + D-Mannose 1-phosphate <=> Diphosphate + GDP-mannose (R00885, EC 2.7.7.13). Catalysed by mannose-1-phosphate guanylyltransferase: ABE82_05970, ABE82_11680, ABE82_19635.
(4) GDP-mannose <=> GDP-4-dehydro-6-deoxy-D-mannose. Reaction R00888 (ABE82_06015), as in step 1 of module M01016.
(5) GDP-4-dehydro-6-deoxy-D-mannose <=> GDP-4-amino-4,6-dideoxy-alpha-D-mannose. Reaction R10460. No gene is listed for this step.

Glycogen degradation, glycogen => glucose-6P (module M00855, partly present)
(1) Starch <=> D-Glucose 1-phosphate. Starch + Orthophosphate <=> Amylose + D-Glucose 1-phosphate (R02111, EC 2.4.1.1). Catalysed by glycogen phosphorylase: ABE82_10990; pullulanase: ABE82_18790.
(2) D-Glucose 1-phosphate <=> D-Glucose 6-phosphate (R08639, EC 5.4.2.2). Catalysed by phosphoglucomutase: ABE82_23335.

Guanine ribonucleotide degradation, GMP => Urate (module M00959, partly present)
(1) GMP <=> Guanosine. GMP + H2O <=> Guanosine + Orthophosphate (R01227, EC 3.1.3.5). Catalysed by 5'-nucleotidase: ABE82_08255; 5'-nucleotidase / UDP-sugar diphosphatase: ABE82_05650.
(2) Guanosine <=> Guanine. Guanosine + Orthophosphate <=> Guanine + alpha-D-Ribose 1-phosphate (R02147, EC 2.4.2.1). Catalysed by purine-nucleoside phosphorylase: ABE82_15340; purine-nucleoside phosphorylase: ABE82_21740; purine-nucleoside/S-methyl-5'-thioadenosine phosphorylase / adenosine deaminase: ABE82_16660; purine/pyrimidine-nucleoside phosphorylase: ABE82_06685.
(3) Guanine <=> Xanthine. Reaction R01676. No gene is listed for this step.
(4) Xanthine <=> Urate. Reaction R02103 or R02107. No gene is listed for this step.

Further reactions
* 3-Oxohexanoyl-CoA <=> Butanoyl-CoA + Acetyl-CoA. Acetyl-CoA + Butanoyl-CoA <=> CoA + 3-Oxohexanoyl-CoA (R01177, EC 2.3.1.9). Catalysed by acetyl-CoA C-acetyltransferase: ABE82_06175.
* Acetoacetyl-CoA <=> Acetyl-CoA. 2 Acetyl-CoA <=> CoA + Acetoacetyl-CoA (R00238, EC 2.3.1.9). Catalysed by acetyl-CoA C-acetyltransferase: ABE82_06175.
* Propenoyl-CoA <=> Propanoyl-CoA. Propanoyl-CoA + NADP+ <=> Propenoyl-CoA + NADPH + H+ (R00919, EC 1.3.1.-). Catalysed by acrylyl-CoA reductase (NADPH): ABE82_24330.
* 7,9,12-Octaketide intermediate 3 <=> Octaketide bicyclic intermediate. 7,9,12-Octaketide intermediate 3 <=> Octaketide bicyclic intermediate + H2O (R09305, EC 4.-.-.-). Catalysed by cyclase: ABE82_22205.
* Catechol <=> 2-Hydroxymuconate semialdehyde. Catechol + Oxygen <=> 2-Hydroxymuconate semialdehyde (R00816, EC 1.13.11.2). Catalysed by catechol 2,3-dioxygenase: ABE82_13455.
* 2-Hydroxymuconate <=> gamma-Oxalocrotonate (R03966, EC 5.3.2.6). Catalysed by 4-oxalocrotonate tautomerase: ABE82_18250.
* Acetaldehyde <=> Acetyl-CoA. Acetaldehyde + CoA + NAD+ <=> Acetyl-CoA + NADH + H+ (R00228, EC 1.2.1.10). Catalysed by acetaldehyde dehydrogenase / alcohol dehydrogenase: ABE82_15655.
* 4-Methylcatechol <=> 2-Hydroxy-5-methyl-cis,cis-muconic semialdehyde. 4-Methylcatechol + Oxygen <=> 2-Hydroxy-5-methyl-cis,cis-muconic semialdehyde (R05295, EC 1.13.11.2). Catalysed by catechol 2,3-dioxygenase: ABE82_13455.
* 2-Hydroxy-5-methyl-cis,cis-muconate <=> 2-Oxo-5-methyl-cis-muconate (R05389, EC 5.3.2.6). Catalysed by 4-oxalocrotonate tautomerase: ABE82_18250.
* 2-Oxoglutarate + Acetyl-CoA <=> (R)-2-Hydroxybutane-1,2,4-tricarboxylate. Acetyl-CoA + H2O + 2-Oxoglutarate <=> (R)-2-Hydroxybutane-1,2,4-tricarboxylate + CoA (R00271, EC 2.3.3.14). Catalysed by homocitrate synthase NifV: ABE82_05165.
* 2-Oxoglutarate <=> L-Glutamate. L-Glutamate + NADP+ + H2O <=> 2-Oxoglutarate + Ammonia + NADPH + H+ (R00248, EC 1.4.1.13, 1.4.1.4). Catalysed by glutamate dehydrogenase (NADP+): ABE82_18260; glutamate synthase (NADPH) large chain: ABE82_05885; glutamate synthase (NADPH) small chain: ABE82_13980.
* trans-Anhydromevalonate 5-phosphate <=> Isopentenyl phosphate. trans-Anhydromevalonate 5-phosphate <=> Isopentenyl phosphate + CO2 (R12895, EC 4.1.1.126). Catalysed by flavin prenyltransferase: ABE82_01980, ABE82_15040.
* L-2-Aminoadipate <=> 2-Oxoadipate. L-2-Aminoadipate + 2-Oxoglutarate <=> 2-Oxoadipate + L-Glutamate (R01939, EC 2.6.1.39). Catalysed by 2-aminoadipate transaminase: ABE82_07815, ABE82_16885.
* D-Glycerate <=> 2-Phospho-D-glycerate. D-Glycerate + ATP <=> 2-Phospho-D-glycerate + ADP (R08572, EC 2.7.1.165). Catalysed by glycerate 2-kinase: ABE82_25385.
* 2-Phosphoglycolate <=> Glycolate. 2-Phosphoglycolate + H2O <=> Glycolate + Orthophosphate (R01334, EC 3.1.3.18). Catalysed by phosphoglycolate phosphatase: ABE82_08305, ABE82_18910.
* Glyoxylate + L-Glutamate <=> 2-Oxoglutarate + Glycine. Glycine + 2-Oxoglutarate <=> Glyoxylate + L-Glutamate (R00372, EC 2.6.1.-). Catalysed by 2-aminoadipate transaminase: ABE82_07815, ABE82_16885.
* Glyoxylate <=> Glycine. L-Alanine + Glyoxylate <=> Pyruvate + Glycine (R00369, EC 2.6.1.-). Catalysed by 2-aminoadipate transaminase: ABE82_07815, ABE82_16885.
* Uridine <=> alpha-D-Ribose 1-phosphate. Uridine + Orthophosphate <=> Uracil + alpha-D-Ribose 1-phosphate (R01876, EC 2.4.2.2). Catalysed by pyrimidine-nucleoside phosphorylase: deoA (ABE82_21735); purine/pyrimidine-nucleoside phosphorylase: ABE82_06685.
* Demethylmenaquinol <=> Menaquinol. Demethylmenaquinol + S-Adenosyl-L-methionine <=> Menaquinol + S-Adenosyl-L-homocysteine (R09736, EC 2.1.1.163). Catalysed by demethylmenaquinone methyltransferase / 2-methoxy-6-polyprenyl-1,4-benzoquinol methylase: ABE82_15050.
* 4-Hydroxybenzoate + all-trans-Polyprenyl diphosphate <=> 4-Hydroxy-3-polyprenylbenzoate. all-trans-Polyprenyl diphosphate + 4-Hydroxybenzoate <=> 4-Hydroxy-3-polyprenylbenzoate + Diphosphate (R05000, EC 2.5.1.39). Catalysed by 4-hydroxybenzoate polyprenyltransferase: ABE82_15045.
* 4-Hydroxy-3-polyprenylbenzoate <=> 2-Polyprenylphenol. 2-Polyprenylphenol + CO2 <=> 4-Hydroxy-3-polyprenylbenzoate (R04985, EC 4.1.1.98). Catalysed by flavin prenyltransferase: ABE82_01980, ABE82_15040.
* 2-Methoxy-6-all-trans-polyprenyl-1,4-benzoquinol <=> 5-Methoxy-2-methyl-3-(all-trans-polyprenyl)benzene-1,4-diol. S-Adenosyl-L-methionine + 2-Methoxy-6-all-trans-polyprenyl-1,4-benzoquinol <=> S-Adenosyl-L-homocysteine + 5-Methoxy-2-methyl-3-(all-trans-polyprenyl)benzene-1,4-diol (R09737, EC 2.1.1.201). Catalysed by demethylmenaquinone methyltransferase / 2-methoxy-6-polyprenyl-1,4-benzoquinol methylase: ABE82_15050.
* UDP-glucose <=> UDP-glucuronate. UDP-glucose + H2O + 2 NAD+ <=> UDP-glucuronate + 2 NADH + 2 H+ (R00286, EC 1.1.1.22). Catalysed by UDPglucose 6-dehydrogenase: ABE82_05965, ABE82_06050.
* Xylitol <=> D-Xylulose. Xylitol + NAD+ <=> D-Xylulose + NADH + H+ (R01896, EC 1.1.1.14). Catalysed by L-iditol 2-dehydrogenase: ABE82_12340, ABE82_13085.
* D-Xylulose <=> D-Xylulose 5-phosphate. ATP + D-Xylulose <=> ADP + D-Xylulose 5-phosphate (R01639, EC 2.7.1.17). Catalysed by xylulokinase: ABE82_21360.
* (3S)-3-Hydroxyadipyl-CoA <=> 3-Oxoadipyl-CoA. (3S)-3-Hydroxyadipyl-CoA + NAD+ <=> 3-Oxoadipyl-CoA + NADH + H+ (R06941, EC 1.1.1.157). Catalysed by 3-hydroxybutyryl-CoA dehydrogenase: ABE82_14820.
* L-Formylkynurenine <=> L-Kynurenine. L-Formylkynurenine + H2O <=> Formate + L-Kynurenine (R01959, EC 3.5.1.9). Catalysed by arylformamidase: ABE82_12470.
* Glycine <=> Iminoglycine. Glycine + Oxygen <=> Iminoglycine + Hydrogen peroxide (R07463, EC 1.4.3.19). Catalysed by glycine oxidase: ABE82_14055.
* L-Leucine <=> 4-Methyl-2-oxopentanoate. L-Leucine + 2-Oxoglutarate <=> 4-Methyl-2-oxopentanoate + L-Glutamate (R01090, EC 2.6.1.42). Catalysed by branched-chain amino acid aminotransferase: ABE82_19265.
* 4-Methyl-2-oxopentanoate + Thiamin diphosphate <=> 3-Methyl-1-hydroxybutyl-ThPP + CO2 (R07601, EC 1.2.4.4). Catalysed by 2-oxoisovalerate dehydrogenase E1 component subunit alpha: ABE82_15395; 2-oxoisovalerate dehydrogenase E1 component subunit beta: ABE82_15390.
* 3-Methyl-1-hydroxybutyl-ThPP + Enzyme N6-(lipoyl)lysine <=> [Dihydrolipoyllysine-residue (2-methylpropanoyl)transferase] S-(3-methylbutanoyl)dihydrolipoyllysine + Thiamin diphosphate (R07602, EC 1.2.4.4). Catalysed by 2-oxoisovalerate dehydrogenase E1 component subunit alpha: ABE82_15395; 2-oxoisovalerate dehydrogenase E1 component subunit beta: ABE82_15390.
* [Dihydrolipoyllysine-residue (2-methylpropanoyl)transferase] S-(3-methylbutanoyl)dihydrolipoyllysine <=> 3-Methylbutanoyl-CoA + Enzyme N6-(dihydrolipoyl)lysine. 3-Methylbutanoyl-CoA + Enzyme N6-(dihydrolipoyl)lysine <=> CoA + [Dihydrolipoyllysine-residue (2-methylpropanoyl)transferase] S-(3-methylbutanoyl)dihydrolipoyllysine (R04097, EC 2.3.1.168). Catalysed by 2-oxoisovalerate dehydrogenase E2 component (dihydrolipoyl transacylase): ABE82_15385.
* Anthraniloyl-CoA <=> 2-Methylquinolin-4-ol. Anthraniloyl-CoA + 2 Malonyl-CoA <=> 2-Methylquinolin-4-ol + 3 CO2 + 3 CoA (R12049, EC 2.3.1.-). Catalysed by acyl carrier protein: ABE82_09855, ABE82_23115.
* Indoleglycerol phosphate <=> Indole. Indoleglycerol phosphate <=> Indole + D-Glyceraldehyde 3-phosphate (R02340, EC 4.2.1.20). Catalysed by tryptophan synthase alpha chain: ABE82_14975; tryptophan synthase beta chain: ABE82_14980.
* Nitrogen <=> Ammonia. 16 ATP + Nitrogen + 8 Reduced ferredoxin + 8 H+ + 16 H2O <=> 16 Orthophosphate + 16 ADP + 8 Oxidized ferredoxin + 2 Ammonia + Hydrogen (R05185, EC 1.18.6.1). Catalysed by nitrogenase molybdenum-iron protein alpha chain: ABE82_05135; nitrogenase iron protein NifH: nifH (ABE82_05130); nitrogenase molybdenum-iron protein beta chain: ABE82_05140.
* Acetate <=> Acetyl-CoA. ATP + Acetate + CoA <=> AMP + Diphosphate + Acetyl-CoA (R00235, EC 6.2.1.1). Catalysed by acetyl-CoA synthetase: ABE82_12120, ABE82_16020.
* CO2 <=> Formate. CO2 + Hydrogen <=> Formate (R12754, EC 1.17.98.5). Catalysed by formate dehydrogenase (hydrogenase) / hydrogen-dependent carbon dioxide reductase: ABE82_14640; iron hydrogenase HydA2: ABE82_14650.
* 5,10-Methylenetetrahydrofolate <=> 5-Methyltetrahydrofolate. 5-Methyltetrahydrofolate + NAD+ <=> 5,10-Methylenetetrahydrofolate + NADH + H+ (R07168, EC 1.5.1.54). Catalysed by methionine synthase / methylenetetrahydrofolate reductase (NADH): ABE82_15890.
* 2-Oxo-3-hydroxy-4-phosphobutanoate <=> O-Phospho-4-hydroxy-L-threonine. O-Phospho-4-hydroxy-L-threonine + 2-Oxoglutarate <=> 2-Oxo-3-hydroxy-4-phosphobutanoate + L-Glutamate (R05085, EC 2.6.1.52). Catalysed by phosphoserine aminotransferase: ABE82_07785.
* Phosphoenolpyruvate <=> 3-Phosphonopyruvate (R00661, EC 5.4.2.9). Catalysed by phosphoenolpyruvate phosphomutase: ABE82_25180.
* 3-Phosphonopyruvate <=> Phosphonoacetaldehyde. 3-Phosphonopyruvate <=> Phosphonoacetaldehyde + CO2 (R04053, EC 4.1.1.82). Catalysed by phosphonopyruvate decarboxylase: ABE82_25175.
* Thiamin monophosphate <=> Thiamine. Thiamin monophosphate + H2O <=> Thiamine + Orthophosphate (R02135, EC 3.1.3.1, 3.1.3.100). Catalysed by alkaline phosphatase: ABE82_06895, ABE82_14680; ribosome biogenesis GTPase / thiamine phosphate phosphatase: ABE82_10640, ABE82_15825.
* Thiamine <=> Thiamin diphosphate. ATP + Thiamine <=> AMP + Thiamin diphosphate (R00619, EC 2.7.6.2). Catalysed by thiamine pyrophosphokinase: ABE82_14025.
* UDP-N-acetyl-alpha-D-glucosamine <=> UDP-2-acetamido-2,6-dideoxy-beta-L-arabino-hexos-4-ulose. UDP-N-acetyl-alpha-D-glucosamine <=> UDP-2-acetamido-2,6-dideoxy-beta-L-arabino-hexos-4-ulose + H2O (R09697, EC 4.2.1.115). Catalysed by UDP-N-acetylglucosamine 4,6-dehydratase: ABE82_20170.
* 2-trans,6-trans-Farnesal <=> Farnesoic acid. 2-trans,6-trans-Farnesal + NAD+ + H2O <=> Farnesoic acid + NADH + H+ (R08146, EC 1.2.1.3). Catalysed by aldehyde dehydrogenase (NAD+): ABE82_00400.
* Dethiobiotin <=> Biotin. Dethiobiotin + Sulfur donor + 2 S-Adenosyl-L-methionine + 2 e- + 2 H+ <=> Biotin + 2 L-Methionine + 2 5'-Deoxyadenosine (R01078, EC 2.8.1.6). Catalysed by biotin synthase: ABE82_13530, ABE82_14675.
* L-Threonine <=> 2-Oxobutanoate. L-Threonine <=> 2-Oxobutanoate + Ammonia (R00996, EC 4.3.1.19). Catalysed by threonine dehydratase: ABE82_04095.
* 7,8-Dihydroneopterin 3'-triphosphate <=> 6-Pyruvoyltetrahydropterin. 7,8-Dihydroneopterin 3'-triphosphate <=> 6-Pyruvoyltetrahydropterin + Triphosphate (R04286, EC 4.2.3.12). Catalysed by 6-pyruvoyltetrahydropterin/6-carboxytetrahydropterin synthase: ABE82_05615.
* Ammonia <=> L-Glutamine. ATP + L-Glutamate + Ammonia <=> ADP + Orthophosphate + L-Glutamine (R00253, EC 6.3.1.2). Catalysed by glutamine synthetase: ABE82_07780, ABE82_14295.
* (2R)-3-Sulfolactate <=> 3-Sulfopyruvate. (2R)-3-Sulfolactate + NAD+ <=> 3-Sulfopyruvate + NADH + H+ (R07136, EC 1.1.1.37). Catalysed by malate dehydrogenase: ABE82_08450.
* L-Arginine <=> L-Ornithine + Urea. L-Arginine + H2O <=> L-Ornithine + Urea (R00551, EC 3.5.3.1). Catalysed by arginase: ABE82_12465, ABE82_12865.
* L-Aspartate 4-semialdehyde <=> L-2,4-Diaminobutanoate. L-Glutamate + L-Aspartate 4-semialdehyde <=> 2-Oxoglutarate + L-2,4-Diaminobutanoate (R06977, EC 2.6.1.76). Catalysed by diaminobutyrate-2-oxoglutarate transaminase: ABE82_12055, ABE82_12965.
* O-Phospho-L-homoserine <=> L-Threonine. O-Phospho-L-homoserine + H2O <=> L-Threonine + Orthophosphate (R01466, EC 4.2.3.1). Catalysed by threonine synthase: ABE82_18265.
* Ascorbate <=> L-Ascorbate 6-phosphate. Protein N(pi)-phospho-L-histidine + Ascorbate <=> Protein histidine + L-Ascorbate 6-phosphate (R07671, EC 2.7.1.194). Catalysed by ascorbate PTS system EIIC component: ABE82_18405.
* L-Xylulose 5-phosphate <=> L-Ribulose 5-phosphate. L-Ribulose 5-phosphate <=> L-Xylulose 5-phosphate (R03244, EC 5.1.3.22). Catalysed by L-ribulose-5-phosphate 3-epimerase: ABE82_12080.
* L-Ribulose 5-phosphate <=> D-Xylulose 5-phosphate (R05850, EC 5.1.3.4). Catalysed by L-ribulose-5-phosphate 4-epimerase: araD (ABE82_25520).
* (GalNAc)2 (GlcA)1 (S)1 <=> DWA-2. G13043 + H2O <=> DWA-2 + N-Acetylgalactosamine (R07824, EC 3.2.1.35). Catalysed by hyaluronoglucosaminidase: ABE82_01765.
* Acetoacetate <=> Acetone. Acetoacetate <=> Acetone + CO2 (R01366, EC 4.1.1.4). Catalysed by acetoacetate decarboxylase: ABE82_06170.
* dTDP-3,4-dioxo-2,6-dideoxy-D-glucose <=> dTDP-4-oxo-2,6-dideoxy-D-glucose. dTDP-3,4-dioxo-2,6-dideoxy-D-glucose + NADPH + H+ <=> dTDP-4-oxo-2,6-dideoxy-D-glucose + NADP+ (R05526, EC 1.1.1.384). Catalysed by dTDP-3,4-didehydro-2,6-dideoxy-alpha-D-glucose 3-reductase: ABE82_19920.
* L-Serine <=> Pyruvate. L-Serine <=> Pyruvate + Ammonia (R00220, EC 4.3.1.17, 4.3.1.19). Catalysed by L-serine dehydratase: ABE82_02010, ABE82_02015; threonine dehydratase: ABE82_04095.
* 3-Aminopropanal <=> beta-Alanine. 3-Aminopropanal + NAD+ + H2O <=> beta-Alanine + NADH + H+ (R00904, EC 1.2.1.3). Catalysed by aldehyde dehydrogenase (NAD+): ABE82_00400.
* UDP-N-acetyl-alpha-D-glucosamine <=> UDP-N-acetyl-2-amino-2-deoxy-D-glucuronate. UDP-N-acetyl-alpha-D-glucosamine + 2 NAD+ + H2O <=> UDP-N-acetyl-2-amino-2-deoxy-D-glucuronate + 2 NADH + 2 H+ (R00421, EC 1.1.1.136). Catalysed by UDP-N-acetyl-D-glucosamine dehydrogenase: ABE82_19820.
* Decaprenol phosphate + UDP-N-acetyl-D-glucosamine <=> GlcNAc-pyrophosphoryldecaprenol. UDP-N-acetyl-D-glucosamine + Decaprenol phosphate <=> UMP + GlcNAc-pyrophosphoryldecaprenol (R12075, EC 2.7.8.35). Catalysed by UDP-GlcNAc:undecaprenyl-phosphate/decaprenyl-phosphate GlcNAc-1-phosphate transferase: ABE82_23315.
* 1D-myo-Inositol 3-phosphate <=> myo-Inositol. 1D-myo-Inositol 3-phosphate + H2O <=> myo-Inositol + Orthophosphate (R01187, EC 3.1.3.25). Catalysed by myo-inositol-1(or 4)-monophosphatase: ABE82_03745.
* Glycerone <=> Glycerone phosphate. ATP + Glycerone <=> ADP + Glycerone phosphate (R01011, EC 2.7.1.29). Catalysed by triose/dihydroxyacetone kinase / FAD-AMP lyase (cyclizing): ABE82_18625.
* L-Arginine <=> Agmatine. L-Arginine <=> Agmatine + CO2 (R00566, EC 4.1.1.19). Catalysed by arginine decarboxylase: ABE82_16105.
* N4-Acetylaminobutanal <=> 4-Acetamidobutanoate. N4-Acetylaminobutanal + NAD+ + H2O <=> 4-Acetamidobutanoate + NADH + H+ (R05050, EC 1.2.1.3). Catalysed by aldehyde dehydrogenase (NAD+): ABE82_00400.
* 1-Acyl-sn-glycerol 3-phosphate <=> Phosphatidate. Phosphatidate + CoA <=> 1-Acyl-sn-glycerol 3-phosphate + Acyl-CoA (R02241, EC 2.3.1.51). Catalysed by 1-acyl-sn-glycerol-3-phosphate acyltransferase: ABE82_15145.
* 1-Pyrroline-4-hydroxy-2-carboxylate <=> 2,5-Dioxopentanoate. 1-Pyrroline-4-hydroxy-2-carboxylate + H2O <=> 2,5-Dioxopentanoate + Ammonia (R02280, EC 3.5.4.22). Catalysed by 1-pyrroline-4-hydroxy-2-carboxylate deaminase: ABE82_05050.
* 2,5-Dioxopentanoate <=> 2-Oxoglutarate. 2,5-Dioxopentanoate + NADP+ + H2O <=> 2-Oxoglutarate + NADPH + H+ (R00264, EC 1.2.1.3). Catalysed by aldehyde dehydrogenase (NAD+): ABE82_00400.
* (S)-1-Pyrroline-5-carboxylate <=> L-Proline. L-Proline + NAD+ <=> (S)-1-Pyrroline-5-carboxylate + NADH + H+ (R01248, EC 1.5.1.2). Catalysed by pyrroline-5-carboxylate reductase: ABE82_14760.
* alpha-D-Glucose 6-phosphate <=> D-Glucose 1-phosphate. D-Glucose 1-phosphate <=> alpha-D-Glucose 6-phosphate (R00959, EC 5.4.2.2). Catalysed by phosphoglucomutase: ABE82_23335.
* Pectin <=> Pectate. Pectin + n H2O <=> n Methanol + Pectate (R02362, EC 3.1.1.11). Catalysed by pectinesterase: ABE82_16515.
* Fe-coproporphyrin III <=> Heme. Fe-coproporphyrin III + 2 S-Adenosyl-L-methionine <=> Heme + 2 CO2 + 2 5'-Deoxyadenosine + 2 L-Methionine (R12002, EC 1.3.98.6). Catalysed by AdoMet-dependent heme synthase: ABE82_18060.
* Dihydrolipoylprotein <=> Enzyme N6-(dihydrolipoyl)lysine. Dihydrolipoylprotein + Lipoyl-carrier protein E2 <=> Glycine cleavage system H + Enzyme N6-(dihydrolipoyl)lysine (R12432, EC 2.3.1.204). Catalysed by lipoyl-[GcvH]:protein N-lipoyltransferase: ABE82_03690.
* L-Arogenate <=> L-Phenylalanine. L-Arogenate <=> L-Phenylalanine + H2O + CO2 (R00691, EC 4.2.1.51). Catalysed by prephenate dehydratase: ABE82_19270.
* Nitrate <=> Nitrite. Nitrate + Hydroquinone <=> Nitrite + Quinone + H2O (R09497, EC 1.7.5.1). Catalysed by nitrate reductase / nitrite oxidoreductase, alpha subunit: narZ; nitrate reductase / nitrite oxidoreductase, beta subunit: narH; nitrate reductase gamma subunit: ABE82_18020.
* UDP-N-acetyl-alpha-D-glucosamine <=> UDP-N-acetyl-D-mannosamine (R00420, EC 5.1.3.14). Catalysed by UDP-N-acetylglucosamine 2-epimerase (non-hydrolysing): ABE82_20175, ABE82_23440.
* Hexadecanoic acid <=> Palmitoyl-CoA. ATP + Hexadecanoic acid + CoA <=> AMP + Palmitoyl-CoA + Diphosphate (R01280, EC 6.2.1.3). Catalysed by long-chain-fatty-acid---CoA ligase: ABE82_00395.
* D-Ribose 5-phosphate <=> 5-Phospho-alpha-D-ribose 1-diphosphate. ATP + D-Ribose 5-phosphate <=> AMP + 5-Phospho-alpha-D-ribose 1-diphosphate (R01049, EC 2.7.6.1). Catalysed by ribose-phosphate pyrophosphokinase: ABE82_00195.
* D-Ribose 5-phosphate + D-Glyceraldehyde 3-phosphate + L-Glutamine <=> Pyridoxal phosphate. D-Ribose 5-phosphate + D-Glyceraldehyde 3-phosphate + L-Glutamine <=> Pyridoxal phosphate + L-Glutamate + 3 H2O + Orthophosphate (R10089, EC 4.3.3.6). Catalysed by pyridoxal 5'-phosphate synthase pdxS subunit: ABE82_00455; pyridoxal 5'-phosphate synthase pdxT subunit: ABE82_00460.
* 2-Oxoadipate <=> Glutaryl-CoA. 2-Oxoadipate + CoA + NAD+ <=> Glutaryl-CoA + CO2 + NADH + H+ (R01933, EC 1.2.1.-). Catalysed by dihydrolipoyl dehydrogenase: ABE82_08560, ABE82_13995, ABE82_15400; 2-oxoglutarate dehydrogenase E2 component (dihydrolipoamide succinyltransferase): ABE82_07115.
* Malonyl-[acyl-carrier protein] + Hexadecanoyl-[acp] <=> 3-Oxostearoyl-[acp]. Hexadecanoyl-[acp] + Malonyl-[acyl-carrier protein] <=> 3-Oxostearoyl-[acp] + Acyl-carrier protein + CO2 (R07762, EC 2.3.1.179). Catalysed by 3-oxoacyl-[acyl-carrier-protein] synthase II: ABE82_00410, ABE82_09285, ABE82_09860.
* 3-Oxostearoyl-[acp] <=> (3R)-3-Hydroxyoctadecanoyl-[acyl-carrier protein]. 3-Oxostearoyl-[acp] + NADPH + H+ <=> (3R)-3-Hydroxyoctadecanoyl-[acyl-carrier protein] + NADP+ (R07763, EC 1.1.1.100). Catalysed by 3-oxoacyl-[acyl-carrier protein] reductase: ABE82_09850, ABE82_10480, ABE82_11225, ABE82_12375, ABE82_13790, fabG, ABE82_25105, ABE82_25145.
* (3R)-3-Hydroxyoctadecanoyl-[acyl-carrier protein] <=> (2E)-Octadecenoyl-[acp]. (3R)-3-Hydroxyoctadecanoyl-[acyl-carrier protein] <=> (2E)-Octadecenoyl-[acp] + H2O (R07764, EC 2.3.1.-, 4.2.1.-). Catalysed by 3-hydroxyacyl-[acyl-carrier-protein] dehydratase: ABE82_00415, ABE82_23340.
* (2E)-Octadecenoyl-[acp] <=> Octadecanoyl-[acyl-carrier protein]. (2E)-Octadecenoyl-[acp] + NADH + H+ <=> Octadecanoyl-[acyl-carrier protein] + NAD+ (R07765, EC 1.3.1.9). Catalysed by enoyl-[acyl-carrier protein] reductase I: ABE82_00390; enoyl-[acyl-carrier protein] reductase II: ABE82_13625, ABE82_19725.
* Octanoic acid <=> [Lipoyl-carrier protein E2]-N6-octanoyl-L-lysine. ATP + Octanoic acid + Lipoyl-carrier protein E2 <=> [Lipoyl-carrier protein E2]-N6-octanoyl-L-lysine + AMP + Diphosphate (R12429, EC 6.3.1.20). Catalysed by lipoate---protein ligase: ABE82_06740.
* Retinol <=> Retinal. Retinol + NAD+ <=> Retinal + NADH + H+ (R02124, EC 1.1.1.1). Catalysed by S-(hydroxymethyl)glutathione dehydrogenase / alcohol dehydrogenase: ABE82_25215; alcohol dehydrogenase, propanol-preferring: adhP (ABE82_01445).
* CoA <=> Acyl-carrier protein. CoA + Apo-[acyl-carrier protein] <=> Adenosine 3',5'-bisphosphate + Acyl-carrier protein (R01625, EC 2.7.8.7, 2.7.8.-). Catalysed by holo-[acyl-carrier protein] synthase: ABE82_03625; 4'-phosphopantetheinyl transferase: ABE82_07990.
* Butanoyl-CoA <=> Acetoacetyl-CoA. Butanoyl-CoA + Acetoacetate <=> Butanoic acid + Acetoacetyl-CoA (R01365, EC 2.8.3.9). Catalysed by acetate CoA/acetoacetate CoA-transferase alpha subunit: ABE82_06165; acetate CoA/acetoacetate CoA-transferase beta subunit: ABE82_06160.
* Acetoacetyl-CoA <=> Acetoacetate. Acetoacetyl-CoA + Acetate <=> Acetoacetate + Acetyl-CoA (R01359, EC 2.8.3.8). Catalysed by acetate CoA/acetoacetate CoA-transferase alpha subunit: ABE82_06165; acetate CoA/acetoacetate CoA-transferase beta subunit: ABE82_06160.
* Acetoacetyl-CoA <=> (S)-3-Hydroxybutanoyl-CoA. (S)-3-Hydroxybutanoyl-CoA + NADP+ <=> Acetoacetyl-CoA + NADPH + H+ (R01976, EC 1.1.1.157). Catalysed by 3-hydroxybutyryl-CoA dehydrogenase: ABE82_14820.
* Crotonoyl-CoA <=> Butanoyl-CoA. Butanoyl-CoA + NAD+ <=> Crotonoyl-CoA + NADH + H+ (R01171, EC 1.3.1.44). Catalysed by enoyl-[acyl-carrier protein] reductase / trans-2-enoyl-CoA reductase (NAD+): ABE82_08820, ABE82_18515.
* Propanoyl-CoA <=> Propanoyl phosphate. Propanoyl-CoA + Orthophosphate <=> Propanoyl phosphate + CoA (R00921, EC 2.3.1.8). Catalysed by putative phosphotransacetylase: ABE82_10550.
* Propanoyl-CoA <=> Enzyme N6-(S-propyldihydrolipoyl)lysine. Propanoyl-CoA + Enzyme N6-(dihydrolipoyl)lysine <=> CoA + Enzyme N6-(S-propyldihydrolipoyl)lysine (R10998, EC 2.3.1.168). Catalysed by 2-oxoisovalerate dehydrogenase E2 component (dihydrolipoyl transacylase): ABE82_15385.
* Fumarate <=> L-Aspartate. L-Aspartate <=> Fumarate + Ammonia (R00490, EC 4.3.1.1). Catalysed by aspartate ammonia-lyase: ABE82_14660, aspA (ABE82_17530).
* L-Glutamate <=> L-Glutamine. L-Glutamine + H2O <=> L-Glutamate + Ammonia (R00256, EC 3.5.1.2, 6.3.5.5). Catalysed by glutaminase: ABE82_13450; carbamoyl-phosphate synthase large subunit: ABE82_16585; carbamoyl-phosphate synthase small subunit: ABE82_16590; phosphoribosylformylglycinamidine synthase subunit PurQ / glutaminase: ABE82_03960.
* 2-Oxoglutaramate <=> 2-Oxoglutarate. 2-Oxoglutaramate + H2O <=> 2-Oxoglutarate + Ammonia (R00269, EC 3.5.1.3). Catalysed by omega-amidase: ABE82_14740.
* L-Glutamate <=> D-Glutamate (R00260, EC 5.1.1.3). Catalysed by glutamate racemase: ABE82_08905, ABE82_10870.
* 2-Oxoglutarate <=> L-Glutamate. 2 L-Glutamate + NADP+ <=> L-Glutamine + 2-Oxoglutarate + NADPH + H+ (R00114, EC 1.4.1.13). Catalysed by glutamate synthase (NADPH) large chain: ABE82_05885; glutamate synthase (NADPH) small chain: ABE82_13980.
* Pyridoxine <=> Pyridoxine phosphate. ATP + Pyridoxine <=> ADP + Pyridoxine phosphate (R01909, EC 2.7.1.35). Catalysed by pyridoxine kinase: ABE82_21665.
* Glycine <=> L-Threonine. L-Threonine <=> Glycine + Acetaldehyde (R00751, EC 4.1.2.48). Catalysed by threonine aldolase: ABE82_21910.
* Ammonia <=> Hydroxylamine. Ammonia + NAD+ + H2O <=> Hydroxylamine + NADH + H+ (R00143, EC 1.7.99.1). Catalysed by hydroxylamine reductase: ABE82_05505.
* Acetate <=> Acetyl adenylate. ATP + Acetate <=> Diphosphate + Acetyl adenylate (R00316, EC 6.2.1.1). Catalysed by acetyl-CoA synthetase: ABE82_12120, ABE82_16020.
* Acetyl adenylate <=> Acetyl-CoA. Acetyl adenylate + CoA <=> AMP + Acetyl-CoA (R00236, EC 6.2.1.1). Catalysed by acetyl-CoA synthetase: ABE82_12120, ABE82_16020.
* Acetaldehyde <=> Acetate. Acetaldehyde + NAD+ + H2O <=> Acetate + NADH + H+ (R00710, EC 1.2.1.3). Catalysed by aldehyde dehydrogenase (NAD+): ABE82_00400.
